Path2Models BMID000000141647: Biosynthesis of ansamycins
Organism: Wolbachia pipientis subsp. Culex pipiens (strain wPip)
1 reaction and 1 gene.
The model assigns no subsystems; reactions are grouped by the KEGG pathway of their KEGG reaction, so a group may be only a fragment of its pathway. Arrows are two-way because the pipeline did not curate directions.

- sedoheptulose 7-phosphate(2-) + 1-deoxy-1-imino-D-erythrose 4-phosphate <-> 3-amino-3-deoxy-D-fructose 6-phosphate + D-ribose 5-phosphate in the intracellular. sedoheptulose-7-phosphate:D-glyceraldehyde-3-phosphate glycolaldehydetransferase (EC 2.2.1.-, 2.2.1.1), encoded by WPa_0229.